NT5051 (franciscozorrilla/melanie_screen_GEMs): Arginine and proline metabolism
Organism: an organism or community that the file does not name
19 reactions and 15 genes.
The model file names no subsystems; reactions are grouped by the subsystem or pathway that their identifiers have in BiGG, VMH, KEGG or MetaCyc, so a group may be only a fragment of its pathway.

reaction | equation | compartment | EC | gene rule | PMID
ACODA: Acetylornithine deacetylase | N2-Acetyl-L-ornithine + H2O => Acetate + Ornithine | cytosol | 3.5.1.16 | NZ_JAHOKL010000002_1_255 | -
OCBT: Ornithine carbamoyltransferase | Carbamoyl phosphate + Ornithine <=> L-Citrulline + H+ + Phosphate | cytosol | 2.1.3.3 | NZ_JAHOKL010000002_1_153 | -
ARGSS: Argininosuccinate synthase | L-Aspartate + ATP + L-Citrulline => AMP + N(omega)-(L-Arginino)succinate + H+ + Diphosphate | cytosol | 6.3.4.5 | NZ_JAHOKL010000002_1_72 | -
ARGSL: Argininosuccinate lyase | N(omega)-(L-Arginino)succinate <=> L-Arginine + Fumarate | cytosol | 4.3.2.1 | NZ_JAHOKL010000002_1_138 | -
ARGDC: Arginine decarboxylase | L-Arginine + H+ => Agmatine + CO2 | cytosol | 4.1.1.19 | NZ_JAHOKL010000002_1_317 | -
ORNTA: Ornithine transaminase | 2-Oxoglutarate + Ornithine => L-Glutamate + L-Glutamate 5-semialdehyde | cytosol | 2.6.1.13 | NZ_JAHOKL010000002_1_77 | -
G5SADs: L-glutamate 5-semialdehyde dehydratase (spontaneous) | L-Glutamate 5-semialdehyde => 1-Pyrroline-5-carboxylate + H+ + H2O | cytosol | - | none (spontaneous) | -
P5CR: Pyrroline-5-carboxylate reductase | 1-Pyrroline-5-carboxylate + 2 H+ + NADPH => NADP+ + L-Proline | cytosol | 1.5.1.2 | NZ_JAHOKL010000002_1_78 | -
P5CRx: Pyrroline-5-carboxylate reductase(nadh) | 1-Pyrroline-5-carboxylate + 2 H+ + NADH => NAD+ + L-Proline | cytosol | 1.5.99.8 | NZ_JAHOKL010000002_1_78 | -
ACGS: N-acetylglutamate synthase | Acetyl-CoA + L-Glutamate => N-Acetyl-L-glutamate + CoA + H+ | cytosol | 2.3.1.1 | - | -
ACGK: Acetylglutamate kinase | N-Acetyl-L-glutamate + ATP => N-Acetyl-L-glutamyl 5-phosphate + ADP | cytosol | 2.7.2.8 | NZ_JAHOKL010000002_1_316 | -
AGPR: N-acetyl-g-glutamyl-phosphate reductase | N-Acetyl-L-glutamate 5-semialdehyde + NADP+ + Phosphate <=> N-Acetyl-L-glutamyl 5-phosphate + H+ + NADPH | cytosol | 1.2.1.38 | NZ_JAHOKL010000002_1_74 | -
ACOTA: Acetylornithine transaminase | N2-Acetyl-L-ornithine + 2-Oxoglutarate <=> N-Acetyl-L-glutamate 5-semialdehyde + L-Glutamate | cytosol | 2.6.1.11 | NZ_JAHOKL010000002_1_77 | -
GLU5K: Glutamate 5-kinase | ATP + L-Glutamate => ADP + L-Glutamate 5-phosphate | cytosol | 2.7.2.11 | NZ_JAHOKL010000002_1_151 | -
G5SD: Glutamate-5-semialdehyde dehydrogenase | L-Glutamate 5-phosphate + H+ + NADPH => L-Glutamate 5-semialdehyde + NADP+ + Phosphate | cytosol | 1.2.1.41 | NZ_JAHOKL010000002_1_152 | -
G5SD2: Glutamate 5 semialdehyde dehydrogenase | L-Glutamate 5-phosphate + H+ + NADH => L-Glutamate 5-semialdehyde + NAD+ + Phosphate | cytosol | 1.2.1.41 | NZ_JAHOKL010000002_1_152 | -
AMPTASEPG: Aminopeptidase (pro-gly) | H2O + L-Prolinylglycine => Glycine + L-Proline | cytosol | - | NZ_JAHOKL010000005_1_80 | -
ARGDCpp: Arginine decarboxylase | L-Arginine + H+ => Agmatine + CO2 | periplasm | 4.1.1.19 | NZ_JAHOKL010000002_1_317 | -
CBPS: Carbamoyl-phosphate synthase (glutamine-hydrolysing) | 2 ATP + L-Glutamine + H2O + Bicarbonate => 2 ADP + Carbamoyl phosphate + L-Glutamate + 2 H+ + Phosphate | cytosol | 6.3.5.5 | NZ_JAHOKL010000001_1_181 or NZ_JAHOKL010000016_1_26 or (NZ_JAHOKL010000016_1_25 and NZ_JAHOKL010000016_1_26) | -